A KEGG organism pathway
Organism: Bacillus subtilis subsp. subtilis OH 131.1 (Prokaryotes > Bacteria > Bacilli > Bacillus)
Projected from a reference pathway through KEGG orthologs, so not all of it need apply to this organism.

Interactions and regulation (reference wiring, genes placed by orthology):
- Q433_09375 [cheA] activates Q433_09325 [cheY]/Q433_10600 [cheY], Q433_09370 [cheB] and Q433_08040 [cheV] by phosphorylation.
- Q433_09370 [cheB] activates and inhibits Q433_02060 [mcp] group (Q433_02060 [mcp], Q433_08005 [mcp], Q433_11005 [mcp], Q433_17070 [mcp], Q433_17075 [mcp], Q433_17080 [mcp], Q433_17085 [mcp], Q433_18480 [mcp]) by demethylation.
- Q433_02060 [mcp] group activates the complex of Q433_09380 [cheW] + Q433_09375 [cheA].
- Q433_09325 [cheY]/Q433_10600 [cheY] acts indirectly on the complex of Q433_09320 [fliN] + Q433_09315 [fliM] + Q433_09265 [fliG].
- Q433_09325 [cheY]/Q433_10600 [cheY] dissociates from Q433_09385 [cheC].
- Q433_09385 [cheC] binds Q433_09390 [cheD].
- Q433_09390 [cheD] activates Q433_02060 [mcp] group.
- The complex of Q433_09320 [fliN] + Q433_09315 [fliM] + Q433_09265 [fliG] acts indirectly on the complex of Q433_07825 [motA]/Q433_16145 [motA] + Q433_07820 [motB]/Q433_16140 [motB].
- Q433_12375 [cheR] activates and inhibits Q433_02060 [mcp] group by methylation.
- Q433_09320 [fliN] inhibits Q433_09325 [cheY]/Q433_10600 [cheY] by dephosphorylation.
- D-Ribose activates Q433_19720 [rbsB].

Genes:
- Q433_02060: chemotaxis protein [K03406]
- Q433_08005: chemotaxis protein [K03406]
- Q433_11005: chemotaxis protein [K03406]
- Q433_17070: chemotaxis protein [K03406]
- Q433_17075: chemotaxis protein [K03406]
- Q433_17080: chemotaxis protein [K03406]
- Q433_17085: chemotaxis protein [K03406]
- Q433_18480: chemotaxis protein [K03406]
- Q433_19720: D-ribose transporter subunit RbsB [K10439]
- Q433_09375: chemotaxis protein CheA [K03407; EC 2.7.13.3]
- Q433_09380: chemotaxis protein CheW [K03408]
- Q433_09325: chemotaxis protein CheY [K03413]
- Q433_10600: chemotaxis protein CheY [K03413]
- Q433_09385: chemotaxis protein CheY [K03410]
- Q433_09370: chemotaxis protein CheY [K03412; EC 3.1.1.61, 3.5.1.44]
- Q433_08040: chemotaxis protein CheV [K03415]
- Q433_09390: chemotaxis protein CheD [K03411; EC 3.5.1.44]
- Q433_12375: chemotaxis protein [K00575; EC 2.1.1.80]
- Q433_09265: flagellar motor switch protein FliG [K02410]
- Q433_09315: flagellar motor switch protein FliM [K02416]
- Q433_09320: flagellar motor switch protein FliN [K02417]
- Q433_07825: flagellar motor protein MotA [K02556]
- Q433_16145: flagellar motor protein MotP [K02556]
- Q433_07820: flagellar motor protein MotB [K02557]
- Q433_16140: flagellar motor protein MotS [K02557]

This pathway is Bacterial chemotaxis - Bacillus subtilis subsp. subtilis OH 131.1.
KEGG pathway bsus02030
Class: Cellular Processes > Cell motility
